685782.3 (emmamglass/ProbioticsAndWomensHealth): Selenocompound metabolism
Organism: Bartonella rochalimae ATCC BAA-1498
5 reactions and 11 genes.
The model file names no subsystems; reactions are grouped by the subsystem or pathway that their identifiers have in BiGG, VMH, KEGG or MetaCyc, so a group may be only a fragment of its pathway.
Identifiers like mbas:ALGA_0633 are KEGG genes, often of other species, which seem to stand in for this genome's matching genes.

- Selenate + ATP <-> Adenylylselenate + PPi in the cytosol. ATP:selenate adenylyltransferase (EC 2.7.7.4), encoded by mbas:ALGA_0633 or pmob:HG718_01310 or aeh:Mlg_1260 or brk:CWS35_01960 or siw:GH266_22315 or lug:FPZ22_04235.
- Selenite + 3 NADPH + 4 H+ <-> Selenide + 3 H2O + 3 NADP in the cytosol. Hydrogen selenide:NADP+ oxidoreductase (EC 1.8.1.-, 1.8.1.9), encoded by barr:Bra60_009970 or ipo:Ilyop_2474 or goq:ACH46_10195.
- Methylselenic acid + 2 NADPH + 3 H+ <-> Methaneselenol + 2 H2O + 2 NADP in the cytosol. methaneselenol:NADP+ oxidoreductase (EC 1.8.1.9), encoded by barr:Bra60_009970 or ipo:Ilyop_2474 or goq:ACH46_10195.
- Selenomethionine + H2O <-> Methaneselenol + NH3 + 2-Oxobutyrate in the cytosol. Selenomethionine methanethiol-lyase (deaminating) (EC 4.4.1.1, 4.4.1.11), encoded by cbi:CLJ_B0032.
- 5-Methyltetrahydropteroyltri-L-glutamate + Selenohomocysteine <-> Tetrahydropteroyltri-L-glutamate + Selenomethionine in the cytosol. 5-methyltetrahydropteroyltri-L-glutamate:L-selenohomocysteine Se-methyltransferase (EC 2.1.1.13, 2.1.1.14), encoded by daa:AKL17_2636.

Genes: mbas:ALGA_0633, pmob:HG718_01310, aeh:Mlg_1260, brk:CWS35_01960, siw:GH266_22315, lug:FPZ22_04235, barr:Bra60_009970, ipo:Ilyop_2474, goq:ACH46_10195, cbi:CLJ_B0032, daa:AKL17_2636